ModelinRefCondition_dcamp (SystemsBioinformatics/cbmpy): Nucleotide Salvage Pathway
Organism: an organism or community that the file does not name
40 reactions.
The model file names no subsystems; reactions are grouped by the subsystem or pathway that their identifiers have in BiGG, VMH, KEGG or MetaCyc, so a group may be only a fragment of its pathway.

1. nicotinate-nucleotide adenylyltransferase reversible, EC 2.7.7.1, 2.7.7.18
   ATP + H+ + Nicotinate D-ribonucleotide ⇌ Diphosphate + Deamino-NAD+  (cytosol)

2. 5'-nucleotidase (AMP), EC 3.1.3.5
   H2O + AMP → Phosphate + Adenosine  (cytosol)

3. purine-nucleoside phosphorylase (Adenosine), EC 2.4.2.1
   Phosphate + Adenosine ⇌ Adenine + alpha-D-Ribose 1-phosphate  (cytosol)

4. adenine phosphoribosyltransferase, EC 2.4.2.7, 2.4.2.8
   Adenine + 5-Phospho-alpha-D-ribose 1-diphosphate → Diphosphate + AMP  (cytosol)

5. ribonucleoside-diphosphate reductase (UDP), EC 1.17.4.1
   UDP + Reduced thioredoxin → H2O + dUDP + Oxidized thioredoxin  (cytosol)

6. nucleoside-diphosphate kinase (ATP_dUDP), EC 2.7.4.6
   ATP + dUDP ⇌ ADP + dUTP  (cytosol)

7. uridylate kinase (dUMP), EC 2.7.4.13, 2.7.4.4, 2.7.4.9
   ATP + dUMP ⇌ ADP + dUDP  (cytosol)

8. thymidylate synthase, EC 2.1.1.45
   5,10-Methylenetetrahydrofolate + dUMP → 7,8-Dihydrofolate + dTMP  (cytosol)

9. dTMP kinase, EC 2.7.4.12, 2.7.4.13, 2.7.4.9
   ATP + dTMP ⇌ ADP + dTDP  (cytosol)

10. nucleoside-diphosphate kinase (ATP_dTDP), EC 2.7.4.6
   ATP + dTDP ⇌ ADP + dTTP  (cytosol)

11. nucleoside-diphosphate kinase (ATP_UDP), EC 2.7.4.6
   ATP + UDP ⇌ ADP + UTP  (cytosol)

12. Nucleoside triphosphate pyrophosphorylase (utp), EC 3.6.1.8, 3.6.1.9
   H2O + UTP → H+ + Diphosphate + UMP  (cytosol)

13. UMP kinase, EC 2.7.4.14, 2.7.4.22, 2.7.4.4
   ATP + UMP ⇌ ADP + UDP  (cytosol)

14. nucleoside-diphosphate kinase (ATP_GDP), EC 2.7.4.6
   ATP + GDP ⇌ ADP + GTP  (cytosol)

15. pyruvate kinase(3), EC 2.7.1.40
   H+ + GDP + Phosphoenolpyruvate → GTP + Pyruvate  (cytosol)

16. pyruvate kinase(2), EC 2.7.1.40
   H+ + Phosphoenolpyruvate + UDP → Pyruvate + UTP  (cytosol)

17. guanylate cyclase, EC 4.6.1.1, 4.6.1.2
   GTP → Diphosphate + 3',5'-Cyclic GMP  (cytosol)

18. ADPribose diphosphatase, EC 3.6.1.13
   H2O + ADPribose → 2 H+ + AMP + alpha-D-Ribose 5-phosphate  (cytosol)

19. thymidine kinase (ATP_thymidine), EC 2.7.1.145, 2.7.1.21
   ATP + Thymidine → ADP + H+ + dTMP  (cytosol)

20. Nucleoside triphosphate pyrophosphorylase (itp), EC 3.6.1.-, 3.6.1.8, 3.6.1.9
   ITP + H2O → IMP + Diphosphate + H+  (cytosol)

21. ribonucleoside-diphosphate reductase (GDP), EC 1.17.4.1
   GDP + Reduced thioredoxin → H2O + dGDP + Oxidized thioredoxin  (cytosol)

22. nucleoside-diphosphate kinase (ATP_dGDP), EC 2.7.4.6
   ATP + dGDP ⇌ ADP + dGTP  (cytosol)

23. Nucleoside triphosphate tripolyhydrolase, EC 3.1.5.1
   H2O + dGTP → Inorganic triphosphate + Deoxyguanosine  (cytosol)

24. ribonucleoside-diphosphate reductase (ADP), EC 1.17.4.1
   ADP + Reduced thioredoxin → H2O + dADP + Oxidized thioredoxin  (cytosol)

25. nucleoside-diphosphate kinase (ATP_dADP), EC 2.7.4.6
   ATP + dADP ⇌ ADP + dATP  (cytosol)

26. cytidylate kinase (CMP), EC 2.7.4.14, 2.7.4.25
   ATP + CMP ⇌ ADP + CDP  (cytosol)

27. nucleoside-diphosphate kinase (ATP_CDP), EC 2.7.4.6
   ATP + CDP ⇌ ADP + CTP  (cytosol)

28. Nucleoside triphosphate pyrophosphorylase (ctp), EC 3.6.1.65, 3.6.1.8, 3.6.1.9
   H2O + CTP → H+ + Diphosphate + CMP  (cytosol)

29. pyruvate kinase(4), EC 2.7.1.40
   H+ + CDP + Phosphoenolpyruvate → Pyruvate + CTP  (cytosol)

30. ribonucleoside-diphosphate reductase (CDP), EC 1.17.4.1
   CDP + Reduced thioredoxin → H2O + dCDP + Oxidized thioredoxin  (cytosol)

31. nucleoside-diphosphate kinase (ATP_dCDP), EC 2.7.4.6
   ATP + dCDP ⇌ ADP + dCTP  (cytosol)

32. dCTP deaminase, EC 3.5.4.13
   H+ + H2O + dCTP → Ammonium + dUTP  (cytosol)

33. 5'-nucleotidase (CMP), EC 3.1.3.5, 3.1.3.91
   H2O + CMP → Phosphate + Cytidine  (cytosol)

34. adenylate kinase, EC 2.7.4.3
   ATP + AMP ⇌ 2 ADP  (cytosol)

35. Nucleoside triphosphate pyrophosphorylase (gtp), EC 3.6.1.-, 3.6.1.8, 3.6.1.9
   H2O + GTP → H+ + Diphosphate + GMP  (cytosol)

36. guanylate kinase (GMP_ATP), EC 2.7.4.8
   ATP + GMP ⇌ ADP + GDP  (cytosol)

37. adenylate cyclase, EC 4.6.1.1
   ATP → Diphosphate + 3',5'-Cyclic AMP, Adenosine 3[-,5[-cyclic monophosphate, Cyclic adenylic acid  (cytosol)

38. AMP nucleosidase, EC 3.2.2.4
   H2O + AMP → alpha-D-Ribose 5-phosphate + Adenine  (cytosol)

39. Cytosine deaminase, EC 3.5.4.1
   H+ + H2O + Cytosine → Ammonium + Uracil  (cytosol)

40. uracil phosphoribosyltransferase, EC 2.4.2.9
   5-Phospho-alpha-D-ribose 1-diphosphate + Uracil → Diphosphate + UMP  (cytosol)